Arginine and proline metabolism in Chlamydia trachomatis
Subsystem of 813.94 (emmamglass/PATHGENN), a genome-scale metabolic model of Chlamydia trachomatis. It holds 5 reactions and 6 genes.
The model file names no subsystems; reactions are grouped by the subsystem or pathway that their identifiers have in BiGG, VMH, KEGG or MetaCyc, so a group may be only a fragment of its pathway.
The model names genes by KEGG entries, such as opr:Ocepr_1794. These are probably homologs, not this organism's own genes.

- Creatine + ATP <-> ADP + Phosphocreatine + H+ in the cytosol. ATP:creatine N-phosphotransferase (EC 2.7.3.2), encoded by opr:Ocepr_1794.
- Acetyl-CoA + Putrescine -> N-Acetylputrescine + CoA + H+ in the cytosol. Acetyl-Coa:Putrescine N-Acetyltransferase (EC 2.3.1.57), encoded by hli:HLI_15210.
- 4-Guanidinobutanamide + H2O -> 4-Guanidinobutanoate + NH3 in the cytosol. 4-Guanidinobutanamide amidohydrolase (EC 3.5.1.4), encoded by vei:Veis_0353 or lagg:B0E33_10030.
- (2S,4R)-2-amino-4-hydroxypentanedioate + 2-Oxoglutarate <-> L-Glutamate + (2R)-2-hydroxy-4-oxopentanedioate in the cytosol. L-erythro-4-Hydroxyglutamate:2-oxoglutarate aminotransferase (EC 2.6.1.1, 2.6.1.23), encoded by ctg:E11023_03360.
- L-Arginine + H+ <-> Agmatine + CO2 in the cytosol. ARGDC (EC 4.1.1.19), encoded by ctrd:SOTOND1_00394.